Naphthalene degradation - Nitratidesulfovibrio vulgaris RCH1
KEGG pathway dvg00626
Organism: Nitratidesulfovibrio vulgaris RCH1 (Prokaryotes > Bacteria > Thermodesulfobacteriota > Nitratidesulfovibrio)
Genes are placed on KEGG's reference pathway by orthology. The organism may not use every step.
Class: Metabolism > Xenobiotics biodegradation and metabolism

Reactions
* 1-Hydroxymethylnaphthalene => 1-Naphthaldehyde. 1-Hydroxymethylnaphthalene + NAD+ <=> 1-Naphthaldehyde + NADH + H+ (R06917, EC 1.1.1.1). Catalysed by alcohol dehydrogenase: Deval_2665, Deval_2684, Deval_2217; alcohol dehydrogenase: Deval_2226.
* (2-Naphthyl)methanol => 2-Naphthaldehyde. (2-Naphthyl)methanol + NAD+ <=> 2-Naphthaldehyde + NADH + H+ (R06927, EC 1.1.1.1). Catalysed by alcohol dehydrogenase: Deval_2665, Deval_2684, Deval_2217; alcohol dehydrogenase: Deval_2226.
